One subsystem of Path2Models BMID000000140782, a genome-scale metabolic model of Halomonas elongata (strain ATCC 33173 / DSM 2581 / NBRC 15536 / NCIMB 2198 / 1H9): 2 reactions and 3 genes.
The model assigns no subsystems; reactions are grouped by the KEGG pathway of their KEGG reaction, so a group may be only a fragment of its pathway. Arrows are two-way because the pipeline did not curate directions.

1. L-tyrosine:2-oxoglutarate aminotransferase, EC 2.6.1.1, 2.6.1.5, 2.6.1.57, 2.6.1.9
   2-oxoglutarate + L-tyrosine zwitterion <-> 3-(4-hydroxyphenyl)pyruvate + L-glutamate  (intracellular)
   Genes: HELO_RS07290 or hisC or HELO_RS06840

2. L-Tyrosine:oxygen oxidoreductase (deaminating), EC 1.4.3.2
   H(+) + H2O + dioxygen + L-tyrosine zwitterion <-> H(+) + NH4(+) + 3-(4-hydroxyphenyl)pyruvate + hydrogen peroxide  (intracellular)
   Genes: HELO_RS06840 or HELO_RS07290 or hisC

Genes: HELO_RS07290, hisC, HELO_RS06840

Subsystem: Isoquinoline alkaloid biosynthesis